ADP-L-glycero-beta-D-manno-heptose biosynthesis in an organism or community that the file does not name
Subsystem of Generated from the BioCyc Pathway/Genome Database Methylococcus capsulatus Bath (xinlia/BuildGEM), a genome-scale metabolic model of an organism or community that the file does not name. It holds 3 reactions and 2 genes.
The model file names no subsystems; reactions are grouped by the subsystem or pathway that their identifiers have in BiGG, VMH, KEGG or MetaCyc, so a group may be only a fragment of its pathway.

reaction | equation | compartment | EC | gene rule | PMID
ATP:D-glycero-beta-D-manno-heptose 7-phosphate 1-phosphotransferase | D-glycero-D-manno-heptose 7-phosphate + ATP -> H+ + D-glycero-beta-D-manno-heptose 1,7-bisphosphate + ADP | CCO-CYTOSOL | 2.7.1.167 | MCA1736 | -
D-glycero-D-manno-heptose 1,7-bisphosphate phosphatase | D-glycero-beta-D-manno-heptose 1,7-bisphosphate + H2O -> D-glycero-beta-D-manno-heptose 1-phosphate + phosphate | CCO-CYTOSOL | 3.1.3.82 | MCA2051 | -
D-glycero-D-manno-hepose 1-phosphate adenyltransferase | H+ + D-glycero-beta-D-manno-heptose 1-phosphate + ATP -> ADP-D-glycero-beta-D-manno-heptose + diphosphate | CCO-CYTOSOL | 2.7.7.70 | MCA1736 | -

Genes: MCA2051, MCA1736